AGORA2 Streptococcus pneumoniae OXC141: Purine synthesis
Organism: Streptococcus pneumoniae OXC141
11 reactions and 10 genes.

- N6-(1,2-Dicarboxyethyl)-AMP <-> AMP + Fumarate in the cytosol. adenylsuccinate lyase (EC 4.3.2.2), encoded by SPNOXC_RS00550.
- (S)-2-[5-Amino-1-(5-phospho-D-ribosyl)imidazole-4-carboxamido]succinate <-> 5-Amino-1-(5-Phospho-D-ribosyl)imidazole-4-carboxamide + Fumarate in the cytosol. adenylosuccinate lyase (EC 4.3.2.2), encoded by SPNOXC_RS00550.
- 10-Formyltetrahydrofolate + 5-Amino-1-(5-Phospho-D-ribosyl)imidazole-4-carboxamide <-> 5-Formamido-1-(5-phospho-D-ribosyl)imidazole-4-carboxamide + 5,6,7,8-Tetrahydrofolate in the cytosol. Phosphoribosylaminoimidazolecarboxamide Formyltransferase (EC 2.1.2.3), encoded by 869215.3.104_12.peg.
- H2O + IMP <-> 5-Formamido-1-(5-phospho-D-ribosyl)imidazole-4-carboxamide in the cytosol. IMP Cyclohydrolase (EC 2.1.2.3, 3.5.4.10), encoded by 869215.3.104_12.peg.
- L-glutamine + H2O + 5-Phospho-alpha-D-ribose 1-diphosphate -> L-glutamate + Diphosphate + 5-Phospho-beta-D-ribosylamine in the cytosol. Glutamine Phosphoribosyldiphosphate Amidotransferase (EC 2.4.2.14), encoded by 869215.3.100.peg.
- ATP + Glycine + 5-Phospho-beta-D-ribosylamine -> ADP + N1-(5-Phospho-D-ribosyl)glycinamide + H+ + phosphate in the cytosol. phosphoribosylglycinamide synthetase (EC 6.3.4.13), encoded by 869215.3.105.peg.
- 10-Formyltetrahydrofolate + N1-(5-Phospho-D-ribosyl)glycinamide -> N2-Formyl-N1-(5-phospho-D-ribosyl)glycinamide + H+ + 5,6,7,8-Tetrahydrofolate in the cytosol. phosphoribosylglycinamide formyltransferase, irreversible (EC 2.1.2.2), encoded by 869215.3.102_3.peg.
- ATP + N2-Formyl-N1-(5-phospho-D-ribosyl)glycinamide + L-glutamine + H2O -> ADP + 2-(Formamido)-N1-(5-phospho-D-ribosyl)acetamidine + L-glutamate + H+ + phosphate in the cytosol. Phosphoribosylformylglycinamidine Synthase (EC 6.3.5.3), encoded by 869215.3.99_5_6.peg or 869215.3.99_5_6.peg.
- ATP + 2-(Formamido)-N1-(5-phospho-D-ribosyl)acetamidine -> ADP + 5-amino-1-(5-phospho-D-ribosyl)imidazole + 2 H+ + phosphate in the cytosol. phosphoribosylaminoimidazole synthase (EC 6.3.3.1), encoded by 869215.3.101_8.peg.
- 5-amino-1-(5-phospho-D-ribosyl)imidazole + ATP + Bicarbonate -> 5-amino-1-(5-phospho-D-ribosyl)imidazole-4-carboxylate + ADP + H+ + phosphate in the cytosol. Phosphoribosylaminoimidazole carboxylase (EC 4.1.1.21), encoded by 869215.3.107_22.peg or 869215.3.108_9.peg.
- 5-amino-1-(5-phospho-D-ribosyl)imidazole-4-carboxylate + L-aspartate + ATP -> (S)-2-[5-Amino-1-(5-phospho-D-ribosyl)imidazole-4-carboxamido]succinate + ADP + H+ + phosphate in the cytosol. phosphoribosylaminoimidazolesuccinocarboxamide synthase (EC 6.3.2.6), encoded by 869215.3.98_10.peg.

Genes: SPNOXC_RS00550, 869215.3.104_12.peg, 869215.3.107_22.peg, 869215.3.108_9.peg, 869215.3.102_3.peg, 869215.3.100.peg, 869215.3.105.peg, 869215.3.101_8.peg, 869215.3.98_10.peg, 869215.3.99_5_6.peg